# Metabolic pathways - Leptodesmis sichuanensis (part 2 of 7)
KEGG pathway lsc01100
Organism: Leptodesmis sichuanensis (Prokaryotes > Bacteria > Cyanobacteriota > Leptodesmis)
Derived from the reference map by orthology, which does not show that the pathway is active here.

## C5 isoprenoid biosynthesis, non-mevalonate pathway (module M00096, complete in this genome)
6. 2-C-Methyl-D-erythritol 2,4-cyclodiphosphate <=> 1-Hydroxy-2-methyl-2-butenyl 4-diphosphate. 2-C-Methyl-D-erythritol 2,4-cyclodiphosphate + 2 Reduced ferredoxin <=> 1-Hydroxy-2-methyl-2-butenyl 4-diphosphate + H2O + 2 Oxidized ferredoxin (R08689, EC 1.17.7.1). Catalysed by (E)-4-hydroxy-3-methylbut-2-enyl-diphosphate synthase: ispG (KIK02_15460). Alternatively: 1-Hydroxy-2-methyl-2-butenyl 4-diphosphate + H2O + Oxidized flavodoxin <=> 2-C-Methyl-D-erythritol 2,4-cyclodiphosphate + Reduced flavodoxin (R10859, EC 1.17.7.3). Catalysed by (E)-4-hydroxy-3-methylbut-2-enyl-diphosphate synthase: ispG.
7. 1-Hydroxy-2-methyl-2-butenyl 4-diphosphate <=> Isopentenyl diphosphate. 1-Hydroxy-2-methyl-2-butenyl 4-diphosphate + 2 Reduced ferredoxin + 2 H+ <=> Isopentenyl diphosphate + 2 Oxidized ferredoxin + H2O (R05884, EC 1.17.7.4). Catalysed by 4-hydroxy-3-methylbut-2-en-1-yl diphosphate reductase: KIK02_09140.
8. Isopentenyl diphosphate <=> Dimethylallyl diphosphate (R01123, EC 5.3.3.2). Catalysed by isopentenyl-diphosphate Delta-isomerase: fni (KIK02_20730).

## Lysine biosynthesis, DAP aminotransferase pathway, aspartate => lysine (module M00527, complete in this genome)
1. L-Aspartate <=> 4-Phospho-L-aspartate. ATP + L-Aspartate <=> ADP + 4-Phospho-L-aspartate (R00480, EC 2.7.2.4). Catalysed by aspartate kinase: KIK02_05970.
2. 4-Phospho-L-aspartate <=> L-Aspartate 4-semialdehyde. L-Aspartate 4-semialdehyde + Orthophosphate + NADP+ <=> 4-Phospho-L-aspartate + NADPH + H+ (R02291, EC 1.2.1.11). Catalysed by aspartate-semialdehyde dehydrogenase: KIK02_21005.
3. L-Aspartate 4-semialdehyde <=> (2S,4S)-4-Hydroxy-2,3,4,5-tetrahydrodipicolinate. L-Aspartate 4-semialdehyde + Pyruvate <=> (2S,4S)-4-Hydroxy-2,3,4,5-tetrahydrodipicolinate + H2O (R10147, EC 4.3.3.7). Catalysed by 4-hydroxy-tetrahydrodipicolinate synthase: dapA (KIK02_21000).
4. (2S,4S)-4-Hydroxy-2,3,4,5-tetrahydrodipicolinate <=> 2,3,4,5-Tetrahydrodipicolinate. 2,3,4,5-Tetrahydrodipicolinate + NAD+ + H2O <=> (2S,4S)-4-Hydroxy-2,3,4,5-tetrahydrodipicolinate + NADH + H+ (R04198, EC 1.17.1.8). Catalysed by 4-hydroxy-tetrahydrodipicolinate reductase: dapB (KIK02_24030). Alternatively: 2,3,4,5-Tetrahydrodipicolinate + NADP+ + H2O <=> (2S,4S)-4-Hydroxy-2,3,4,5-tetrahydrodipicolinate + NADPH + H+ (R04199, EC 1.17.1.8). Catalysed by 4-hydroxy-tetrahydrodipicolinate reductase: dapB.
5. 2,3,4,5-Tetrahydrodipicolinate <=> LL-2,6-Diaminoheptanedioate. LL-2,6-Diaminoheptanedioate + 2-Oxoglutarate <=> 2,3,4,5-Tetrahydrodipicolinate + L-Glutamate + H2O (R07613, EC 2.6.1.83). Catalysed by LL-diaminopimelate aminotransferase: KIK02_02205, KIK02_19345.
6. LL-2,6-Diaminoheptanedioate <=> meso-2,6-Diaminoheptanedioate (R02735, EC 5.1.1.7). Catalysed by diaminopimelate epimerase: KIK02_02560.
7. meso-2,6-Diaminoheptanedioate <=> L-Lysine. meso-2,6-Diaminoheptanedioate <=> L-Lysine + CO2 (R00451, EC 4.1.1.20). Catalysed by diaminopimelate decarboxylase: lysA (KIK02_17720).

## PreQ1 biosynthesis, GTP => 7-Aminomethyl-7-deazaguanine (module M00988, complete in this genome)
1. GTP <=> Formamidopyrimidine nucleoside triphosphate. GTP + H2O <=> Formamidopyrimidine nucleoside triphosphate (R00428, EC 3.5.4.16). Catalysed by GTP cyclohydrolase IA: folE (KIK02_13595).
2. Formamidopyrimidine nucleoside triphosphate <=> 2,5-Diaminopyrimidine nucleoside triphosphate. Formamidopyrimidine nucleoside triphosphate + H2O <=> 2,5-Diaminopyrimidine nucleoside triphosphate + Formate (R05046, EC 3.5.4.16). Catalysed by GTP cyclohydrolase IA: folE.
3. 2,5-Diaminopyrimidine nucleoside triphosphate <=> 2,5-Diamino-6-(5'-triphosphoryl-3',4'-trihydroxy-2'-oxopentyl)-amino-4-oxopyrimidine (R05048, EC 3.5.4.16). Catalysed by GTP cyclohydrolase IA: folE.
4. 2,5-Diamino-6-(5'-triphosphoryl-3',4'-trihydroxy-2'-oxopentyl)-amino-4-oxopyrimidine <=> 7,8-Dihydroneopterin 3'-triphosphate. 7,8-Dihydroneopterin 3'-triphosphate + H2O <=> 2,5-Diamino-6-(5'-triphosphoryl-3',4'-trihydroxy-2'-oxopentyl)-amino-4-oxopyrimidine (R04639, EC 3.5.4.16). Catalysed by GTP cyclohydrolase IA: folE.
5. 7,8-Dihydroneopterin 3'-triphosphate <=> 6-Carboxy-5,6,7,8-tetrahydropterin. 7,8-Dihydroneopterin 3'-triphosphate + H2O <=> 6-Carboxy-5,6,7,8-tetrahydropterin + Acetaldehyde + Triphosphate (R09959, EC 4.1.2.50). Catalysed by 6-pyruvoyltetrahydropterin/6-carboxytetrahydropterin synthase: KIK02_24050.
6. 6-Carboxy-5,6,7,8-tetrahydropterin <=> 7-Carboxy-7-carbaguanine. 6-Carboxy-5,6,7,8-tetrahydropterin <=> 7-Carboxy-7-carbaguanine + Ammonia (R10002, EC 4.3.99.3). Catalysed by 7-carboxy-7-deazaguanine synthase: KIK02_02770.
7. 7-Carboxy-7-carbaguanine <=> 7-Cyano-7-carbaguanine. 2 ATP + Ammonia + 7-Carboxy-7-carbaguanine <=> 2 AMP + 2 Diphosphate + 7-Cyano-7-carbaguanine (R09978, EC 6.3.4.20). Catalysed by 7-cyano-7-deazaguanine synthase: queC (KIK02_02755), queC (KIK02_04715), KIK02_24795.
8. 7-Cyano-7-carbaguanine <=> 7-Aminomethyl-7-carbaguanine. 7-Aminomethyl-7-carbaguanine + 2 NADP+ <=> 7-Cyano-7-carbaguanine + 2 NADPH + 2 H+ (R07605, EC 1.7.1.13). Catalysed by 7-cyano-7-deazaguanine reductase: queF (KIK02_18460).

## Citrate cycle, first carbon oxidation, oxaloacetate => 2-oxoglutarate (module M00010, complete in this genome)
1. Oxaloacetate + Acetyl-CoA <=> Citrate. Citrate + CoA <=> Acetyl-CoA + H2O + Oxaloacetate (R00351, EC 2.3.3.5). Catalysed by 2-methylcitrate synthase: KIK02_20260.
2. Citrate <=> Isocitrate. Citrate <=> cis-Aconitate + H2O (R01325, EC 4.2.1.3). Catalysed by aconitate hydratase 2 / 2-methylisocitrate dehydratase: acnB (KIK02_10425). Then: Isocitrate <=> cis-Aconitate + H2O (R01900, EC 4.2.1.3). Catalysed by aconitate hydratase 2 / 2-methylisocitrate dehydratase: acnB. Alternatively: Citrate <=> Isocitrate (R01324, EC 4.2.1.3). Catalysed by aconitate hydratase 2 / 2-methylisocitrate dehydratase: acnB.
3. Isocitrate <=> 2-Oxoglutarate. Isocitrate + NADP+ <=> Oxalosuccinate + NADPH + H+ (R01899, EC 1.1.1.42). Catalysed by isocitrate dehydrogenase: KIK02_13450. Then: Oxalosuccinate <=> 2-Oxoglutarate + CO2 (R00268, EC 1.1.1.42). Catalysed by isocitrate dehydrogenase: KIK02_13450. Alternatively: Isocitrate + NADP+ <=> 2-Oxoglutarate + CO2 + NADPH + H+ (R00267, EC 1.1.1.42). Catalysed by isocitrate dehydrogenase: KIK02_13450.

## UDP-MurNAc biosynthesis, Fru-6P => UDP-MurNAc (module M00995, complete in this genome)
1. D-Fructose 6-phosphate <=> D-Glucosamine 6-phosphate. L-Glutamine + D-Fructose 6-phosphate <=> L-Glutamate + D-Glucosamine 6-phosphate (R00768, EC 2.6.1.16). Catalysed by glutamine---fructose-6-phosphate transaminase (isomerizing): KIK02_03760, glmS (KIK02_06170).
2. D-Glucosamine 6-phosphate <=> alpha-D-Glucosamine 1-phosphate. alpha-D-Glucosamine 1-phosphate <=> D-Glucosamine 6-phosphate (R02060, EC 5.4.2.10). Catalysed by phosphoglucosamine mutase: KIK02_16025.
3. alpha-D-Glucosamine 1-phosphate <=> N-Acetyl-alpha-D-glucosamine 1-phosphate. Acetyl-CoA + alpha-D-Glucosamine 1-phosphate <=> CoA + N-Acetyl-alpha-D-glucosamine 1-phosphate (R05332, EC 2.3.1.157). Catalysed by bifunctional UDP-N-acetylglucosamine pyrophosphorylase / glucosamine-1-phosphate N-acetyltransferase: glmU (KIK02_13465).
4. N-Acetyl-alpha-D-glucosamine 1-phosphate <=> UDP-N-acetyl-alpha-D-glucosamine. UTP + N-Acetyl-alpha-D-glucosamine 1-phosphate <=> Diphosphate + UDP-N-acetyl-alpha-D-glucosamine (R00416, EC 2.7.7.23). Catalysed by bifunctional UDP-N-acetylglucosamine pyrophosphorylase / glucosamine-1-phosphate N-acetyltransferase: glmU.
5. UDP-N-acetyl-alpha-D-glucosamine <=> UDP-N-acetyl-3-(1-carboxyvinyl)-D-glucosamine. Phosphoenolpyruvate + UDP-N-acetyl-alpha-D-glucosamine <=> UDP-N-acetyl-3-(1-carboxyvinyl)-D-glucosamine + Orthophosphate (R00660, EC 2.5.1.7). Catalysed by UDP-N-acetylglucosamine 1-carboxyvinyltransferase: murA (KIK02_14420).
6. UDP-N-acetyl-3-(1-carboxyvinyl)-D-glucosamine <=> UDP-N-acetylmuramate. UDP-N-acetylmuramate + NAD+ <=> UDP-N-acetyl-3-(1-carboxyvinyl)-D-glucosamine + NADH + H+ (R03191, EC 1.3.1.98). Catalysed by UDP-N-acetylmuramate dehydrogenase: murB (KIK02_14360). Alternatively: UDP-N-acetylmuramate + NADP+ <=> UDP-N-acetyl-3-(1-carboxyvinyl)-D-glucosamine + NADPH + H+ (R03192, EC 1.3.1.98). Catalysed by UDP-N-acetylmuramate dehydrogenase: murB.

## Tryptophan biosynthesis, chorismate => tryptophan (module M00023, complete in this genome)
1. Chorismate <=> Anthranilate. Chorismate + Ammonia <=> Anthranilate + Pyruvate + H2O (R00985, EC 4.1.3.27). Catalysed by anthranilate synthase component I: KIK02_09125; anthranilate synthase component II: KIK02_08460. Alternatively: Chorismate + L-Glutamine <=> Anthranilate + Pyruvate + L-Glutamate (R00986, EC 4.1.3.27). Catalysed by anthranilate synthase component I: KIK02_09125; anthranilate synthase component II: KIK02_08460.
2. Anthranilate <=> N-(5-Phospho-D-ribosyl)anthranilate. N-(5-Phospho-D-ribosyl)anthranilate + Diphosphate <=> Anthranilate + 5-Phospho-alpha-D-ribose 1-diphosphate (R01073, EC 2.4.2.18). Catalysed by anthranilate phosphoribosyltransferase: trpD (KIK02_16270).
3. N-(5-Phospho-D-ribosyl)anthranilate <=> 1-(2-Carboxyphenylamino)-1-deoxy-D-ribulose 5-phosphate (R03509, EC 5.3.1.24). Catalysed by phosphoribosylanthranilate isomerase: KIK02_22700.
4. 1-(2-Carboxyphenylamino)-1-deoxy-D-ribulose 5-phosphate <=> Indoleglycerol phosphate. 1-(2-Carboxyphenylamino)-1-deoxy-D-ribulose 5-phosphate <=> Indoleglycerol phosphate + CO2 + H2O (R03508, EC 4.1.1.48). Catalysed by indole-3-glycerol phosphate synthase: trpC (KIK02_14445).
5. Indoleglycerol phosphate <=> L-Tryptophan. L-Serine + Indoleglycerol phosphate <=> L-Tryptophan + D-Glyceraldehyde 3-phosphate + H2O (R02722, EC 4.2.1.20). Catalysed by tryptophan synthase alpha chain: trpA (KIK02_20930); tryptophan synthase beta chain: trpB (KIK02_15785).

## Glyoxylate cycle (module M00012, complete in this genome)
1. Acetyl-CoA + Oxaloacetate <=> Citrate. Reaction R00351 (KIK02_20260), as in step 1 of module M00010.
2. Citrate <=> cis-Aconitate. Reaction R01325 (acnB), as in step 2 of module M00010.
3. cis-Aconitate <=> Isocitrate. Reaction R01900 (acnB), as in step 2 of module M00010.
4. Isocitrate <=> Glyoxylate. Isocitrate <=> Succinate + Glyoxylate (R00479, EC 4.1.3.1). Catalysed by isocitrate/methylisocitrate lyase: aceA (KIK02_03415).
5. Acetyl-CoA + Glyoxylate <=> (S)-Malate. (S)-Malate + CoA <=> Acetyl-CoA + H2O + Glyoxylate (R00472, EC 2.3.3.9). Catalysed by malate synthase: aceB (KIK02_03420).
6. (S)-Malate <=> Oxaloacetate. (S)-Malate + NAD+ <=> Oxaloacetate + NADH + H+ (R00342, EC 1.1.1.37). Catalysed by malate dehydrogenase: mdh (KIK02_00615).

## Threonine biosynthesis, aspartate => homoserine => threonine (module M00018, complete in this genome)
1. L-Aspartate <=> 4-Phospho-L-aspartate. Reaction R00480 (KIK02_05970), as in step 1 of module M00527.
2. 4-Phospho-L-aspartate <=> L-Aspartate 4-semialdehyde. Reaction R02291 (KIK02_21005), as in step 2 of module M00527.
3. L-Aspartate 4-semialdehyde <=> L-Homoserine. L-Homoserine + NAD+ <=> L-Aspartate 4-semialdehyde + NADH + H+ (R01773, EC 1.1.1.3). Catalysed by homoserine dehydrogenase: KIK02_22950. Alternatively: L-Homoserine + NADP+ <=> L-Aspartate 4-semialdehyde + NADPH + H+ (R01775, EC 1.1.1.3). Catalysed by homoserine dehydrogenase: KIK02_22950.
4. L-Homoserine <=> O-Phospho-L-homoserine. ATP + L-Homoserine <=> ADP + O-Phospho-L-homoserine (R01771, EC 2.7.1.39). Catalysed by homoserine kinase: KIK02_19980.
5. O-Phospho-L-homoserine <=> L-Threonine. O-Phospho-L-homoserine + H2O <=> L-Threonine + Orthophosphate (R01466, EC 4.2.3.1). Catalysed by threonine synthase: KIK02_19050, KIK02_21350.

## Adenine ribonucleotide degradation, AMP => Urate (module M00958, complete in this genome)
1. AMP <=> IMP. Reaction R00181. No gene is listed for this step.
2. IMP <=> Inosine. IMP + H2O <=> Inosine + Orthophosphate (R01126, EC 3.1.3.5). Catalysed by 5'/3'-nucleotidase: surE (KIK02_14970), surE (KIK02_20985).
3. From the substrate of step 1: AMP <=> Adenosine. AMP + H2O <=> Adenosine + Orthophosphate (R00183, EC 3.1.3.5). Catalysed by 5'/3'-nucleotidase: surE.
4. Adenosine <=> Inosine. Adenosine + H2O <=> Inosine + Ammonia (R01560, EC 3.5.4.4). Catalysed by adenosine deaminase: KIK02_07665; purine-nucleoside/S-methyl-5'-thioadenosine phosphorylase / adenosine deaminase: pgeF (KIK02_18170).
5. Inosine <=> Hypoxanthine. Inosine + Orthophosphate <=> Hypoxanthine + alpha-D-Ribose 1-phosphate (R01863, EC 2.4.2.1). Catalysed by purine-nucleoside/S-methyl-5'-thioadenosine phosphorylase / adenosine deaminase: pgeF.
6. Hypoxanthine <=> Xanthine. Hypoxanthine + NAD+ + H2O <=> Xanthine + NADH + H+ (R01768, EC 1.17.1.4). Catalysed by xanthine dehydrogenase small subunit: xdhA (KIK02_13090); xanthine dehydrogenase large subunit: xdhB (KIK02_13080).
7. Xanthine <=> Urate. Xanthine + NAD+ + H2O <=> Urate + NADH + H+ (R02103, EC 1.17.1.4). Catalysed by xanthine dehydrogenase small subunit: xdhA; xanthine dehydrogenase large subunit: xdhB.

## Ornithine-ammonia cycle (module M00978, complete in this genome)
1. Ammonia <=> L-Glutamine. ATP + L-Glutamate + Ammonia <=> ADP + Orthophosphate + L-Glutamine (R00253, EC 6.3.1.2). Catalysed by glutamine synthetase: glnA (KIK02_03600).
2. L-Glutamine <=> Carbamoyl phosphate. 2 ATP + L-Glutamine + HCO3- + H2O <=> 2 ADP + Orthophosphate + L-Glutamate + Carbamoyl phosphate (R00575, EC 6.3.5.5). Catalysed by carbamoyl-phosphate synthase large subunit: carB (KIK02_17065); carbamoyl-phosphate synthase small subunit: carA (KIK02_04345).
3. Carbamoyl phosphate <=> L-Citrulline. Carbamoyl phosphate + L-Ornithine <=> Orthophosphate + L-Citrulline (R01398, EC 2.1.3.3). Catalysed by ornithine carbamoyltransferase: argF (KIK02_03935).
4. L-Citrulline <=> N-(L-Arginino)succinate. ATP + L-Citrulline + L-Aspartate <=> AMP + Diphosphate + N-(L-Arginino)succinate (R01954, EC 6.3.4.5). Catalysed by argininosuccinate synthase: KIK02_19200.
5. N-(L-Arginino)succinate <=> L-Arginine. N-(L-Arginino)succinate <=> Fumarate + L-Arginine (R01086, EC 4.3.2.1). Catalysed by argininosuccinate lyase: argH (KIK02_17790).
6. L-Arginine <=> CO2 + Ammonia. L-Arginine + 2 H2O <=> L-Ornithine + CO2 + 2 Ammonia (R13308, EC 3.5.3.27). Catalysed by arginine dihydrolase / ornithine cyclodeaminase: KIK02_13250.

## Ornithine biosynthesis, glutamate => ornithine (module M00028, complete in this genome)
1. L-Glutamate <=> N-Acetyl-L-glutamate. Acetyl-CoA + L-Glutamate <=> CoA + N-Acetyl-L-glutamate (R00259, EC 2.3.1.1). Catalysed by amino-acid N-acetyltransferase: KIK02_14940; glutamate N-acetyltransferase / amino-acid N-acetyltransferase: argJ (KIK02_11845).
2. N-Acetyl-L-glutamate <=> N-Acetyl-L-glutamate 5-phosphate. ATP + N-Acetyl-L-glutamate <=> ADP + N-Acetyl-L-glutamate 5-phosphate (R02649, EC 2.7.2.8). Catalysed by acetylglutamate kinase: argB (KIK02_08740).
3. N-Acetyl-L-glutamate 5-phosphate <=> N-Acetyl-L-glutamate 5-semialdehyde. N-Acetyl-L-glutamate 5-semialdehyde + Orthophosphate + NADP+ <=> N-Acetyl-L-glutamate 5-phosphate + NADPH + H+ (R03443, EC 1.2.1.38). Catalysed by N-acetyl-gamma-glutamyl-phosphate reductase: argC (KIK02_01955).
4. N-Acetyl-L-glutamate 5-semialdehyde <=> N-Acetylornithine. N-Acetylornithine + 2-Oxoglutarate <=> N-Acetyl-L-glutamate 5-semialdehyde + L-Glutamate (R02283, EC 2.6.1.11). Catalysed by acetylornithine/N-succinyldiaminopimelate aminotransferase: KIK02_03860.
5. N-Acetylornithine <=> L-Ornithine. N-Acetylornithine + L-Glutamate <=> L-Ornithine + N-Acetyl-L-glutamate (R02282, EC 2.3.1.35). Catalysed by glutamate N-acetyltransferase / amino-acid N-acetyltransferase: argJ.

## Guanine ribonucleotide biosynthesis, IMP => GDP,GTP (module M00050, complete in this genome)
1. IMP <=> Xanthosine 5'-phosphate. IMP + NAD+ + H2O <=> Xanthosine 5'-phosphate + NADH + H+ (R01130, EC 1.1.1.205). Catalysed by IMP dehydrogenase: KIK02_18590.
2. Xanthosine 5'-phosphate <=> GMP. ATP + Xanthosine 5'-phosphate + Ammonia <=> AMP + Diphosphate + GMP (R01230, EC 6.3.5.2). Catalysed by GMP synthase (glutamine-hydrolysing): guaA (KIK02_17750). Alternatively: ATP + Xanthosine 5'-phosphate + L-Glutamine + H2O <=> AMP + Diphosphate + GMP + L-Glutamate (R01231, EC 6.3.5.2). Catalysed by GMP synthase (glutamine-hydrolysing): guaA.
3. GMP <=> GDP. ATP + GMP <=> ADP + GDP (R00332, EC 2.7.4.8). Catalysed by guanylate kinase: gmk (KIK02_23400).
4. GDP <=> GTP. ATP + GDP <=> ADP + GTP (R00330, EC 2.7.4.6). Catalysed by nucleoside-diphosphate kinase: ndk (KIK02_08195).

## Pyrimidine ribonucleotide biosynthesis, UMP => UDP/UTP,CDP/CTP (module M00052, complete in this genome)
1. UMP <=> UDP. ATP + UMP <=> ADP + UDP (R00158, EC 2.7.4.22). Catalysed by uridylate kinase: pyrH (KIK02_18350).
2. UDP <=> UTP. ATP + UDP <=> ADP + UTP (R00156, EC 2.7.4.6). Catalysed by nucleoside-diphosphate kinase: ndk.
3. UTP <=> CTP. ATP + UTP + Ammonia <=> ADP + Orthophosphate + CTP (R00571, EC 6.3.4.2). Catalysed by CTP synthase: KIK02_22510. Alternatively: ATP + UTP + L-Glutamine + H2O <=> ADP + Orthophosphate + CTP + L-Glutamate (R00573, EC 6.3.4.2). Catalysed by CTP synthase: KIK02_22510.
4. CTP <=> CDP. ATP + CDP <=> ADP + CTP (R00570, EC 2.7.4.6). Catalysed by nucleoside-diphosphate kinase: ndk.

## NAD biosynthesis, aspartate => quinolinate => NAD (module M00115, complete in this genome)
1. L-Aspartate <=> Iminoaspartate. L-Aspartate + Oxygen <=> Iminoaspartate + Hydrogen peroxide (R00481, EC 1.4.3.16). Catalysed by L-aspartate oxidase: nadB (KIK02_06125).
2. Iminoaspartate <=> Quinolinate. Quinolinate + 2 H2O + Orthophosphate <=> Iminoaspartate + Glycerone phosphate (R04292, EC 2.5.1.72). Catalysed by quinolinate synthase: nadA (KIK02_06410).
3. Quinolinate <=> Nicotinate D-ribonucleotide. Nicotinate D-ribonucleotide + Diphosphate + CO2 <=> Quinolinate + 5-Phospho-alpha-D-ribose 1-diphosphate (R03348, EC 2.4.2.19). Catalysed by nicotinate-nucleotide pyrophosphorylase (carboxylating): KIK02_22620.
4. Nicotinate D-ribonucleotide <=> Deamino-NAD+. ATP + Nicotinate D-ribonucleotide <=> Diphosphate + Deamino-NAD+ (R03005, EC 2.7.7.18). Catalysed by nicotinate-nucleotide adenylyltransferase: nadD (KIK02_14370), KIK02_20840.
5. Deamino-NAD+ <=> NAD+. ATP + Deamino-NAD+ + L-Glutamine + H2O <=> AMP + Diphosphate + NAD+ + L-Glutamate (R00257, EC 6.3.5.1). Catalysed by NAD+ synthase (glutamine-hydrolysing): KIK02_20850.

## Coenzyme A biosynthesis, pantothenate => CoA (module M00120, complete in this genome)
1. Pantothenate <=> D-4'-Phosphopantothenate. ATP + Pantothenate <=> ADP + D-4'-Phosphopantothenate (R03018, EC 2.7.1.33). Catalysed by type III pantothenate kinase: KIK02_22280.
2. D-4'-Phosphopantothenate <=> (R)-4'-Phosphopantothenoyl-L-cysteine. CTP + D-4'-Phosphopantothenate + L-Cysteine <=> CMP + Diphosphate + (R)-4'-Phosphopantothenoyl-L-cysteine (R04231, EC 6.3.2.5). Catalysed by phosphopantothenoylcysteine decarboxylase / phosphopantothenate---cysteine ligase: coaBC (KIK02_21865).
3. (R)-4'-Phosphopantothenoyl-L-cysteine <=> Pantetheine 4'-phosphate. (R)-4'-Phosphopantothenoyl-L-cysteine <=> Pantetheine 4'-phosphate + CO2 (R03269, EC 4.1.1.36). Catalysed by phosphopantothenoylcysteine decarboxylase / phosphopantothenate---cysteine ligase: coaBC.
4. Pantetheine 4'-phosphate <=> Dephospho-CoA. ATP + Pantetheine 4'-phosphate <=> Diphosphate + Dephospho-CoA (R03035, EC 2.7.7.3). Catalysed by pantetheine-phosphate adenylyltransferase: coaD (KIK02_03170).
5. Dephospho-CoA <=> CoA. ATP + Dephospho-CoA <=> ADP + CoA (R00130, EC 2.7.1.24). Catalysed by dephospho-CoA kinase: coaE (KIK02_19650).

## Molybdenum cofactor biosynthesis, GTP => molybdenum cofactor (module M00880, complete in this genome)
1. GTP <=> (8S)-3',8-Cyclo-7,8-dihydroguanosine 5'-triphosphate. GTP + S-Adenosyl-L-methionine + Reduced acceptor <=> (8S)-3',8-Cyclo-7,8-dihydroguanosine 5'-triphosphate + 5'-Deoxyadenosine + L-Methionine + Acceptor (R09394, EC 4.1.99.22). Catalysed by GTP 3',8-cyclase: moaA (KIK02_19620).
2. (8S)-3',8-Cyclo-7,8-dihydroguanosine 5'-triphosphate <=> Precursor Z. (8S)-3',8-Cyclo-7,8-dihydroguanosine 5'-triphosphate + H2O <=> Precursor Z + Diphosphate (R11372, EC 4.6.1.17). Catalysed by cyclic pyranopterin monophosphate synthase: moaC (KIK02_23915).
3. Precursor Z <=> Molybdopterin. Precursor Z + 2 Thiocarboxy-[sulfur-carrier protein] <=> Molybdopterin + 2 Sulfur-carrier protein (R09395, EC 2.8.1.12). Catalysed by molybdopterin synthase catalytic subunit: KIK02_16960.
4. Molybdopterin <=> Adenylated molybdopterin. ATP + Molybdopterin <=> Diphosphate + Adenylated molybdopterin (R09726, EC 2.7.7.75). Catalysed by molybdopterin adenylyltransferase: KIK02_23665.
5. Adenylated molybdopterin <=> Molybdoenzyme molybdenum cofactor. Adenylated molybdopterin + Molybdate <=> Molybdoenzyme molybdenum cofactor + AMP + H2O (R09735, EC 2.10.1.1). Catalysed by molybdopterin molybdotransferase: KIK02_15585.

## Biotin biosynthesis, BioU pathway, pimeloyl-ACP/CoA => biotin (module M00950, complete in this genome)
1. Pimeloyl-[acyl-carrier protein] <=> 8-Amino-7-oxononanoate. Pimeloyl-[acyl-carrier protein] + L-Alanine <=> 8-Amino-7-oxononanoate + Acyl-carrier protein + CO2 (R10124, EC 2.3.1.47). Catalysed by 8-amino-7-oxononanoate synthase: bioF (KIK02_18030).
2. New starting compound: Pimeloyl-CoA <=> 8-Amino-7-oxononanoate. Pimeloyl-CoA + L-Alanine <=> 8-Amino-7-oxononanoate + CoA + CO2 (R03210, EC 2.3.1.47). Catalysed by 8-amino-7-oxononanoate synthase: bioF.
3. 8-Amino-7-oxononanoate <=> 8-Amino-7-(carboxyamino)nonanoate. 8-Amino-7-oxononanoate + Protein lysine + CO2 <=> 8-Amino-7-(carboxyamino)nonanoate + [Protein]-(S)-2-amino-6-oxohexanoate (R12935, EC 2.6.1.121). Catalysed by 8-amino-7-oxononanoate carboxylating dehydrogenase: KIK02_03870.
4. 8-Amino-7-(carboxyamino)nonanoate <=> Dethiobiotin. 8-Amino-7-(carboxyamino)nonanoate + ATP <=> Dethiobiotin + ADP + Orthophosphate (R12934, EC 6.3.3.3). Catalysed by dethiobiotin synthetase: bioD (KIK02_14835).
5. Dethiobiotin <=> Biotin. Dethiobiotin + Sulfur donor + 2 S-Adenosyl-L-methionine + 2 e- + 2 H+ <=> Biotin + 2 L-Methionine + 2 5'-Deoxyadenosine (R01078, EC 2.8.1.6). Catalysed by biotin synthase: bioB (KIK02_08085).

## Adenine ribonucleotide biosynthesis, IMP => ADP,ATP (module M00049, complete in this genome)
1. IMP <=> N6-(1,2-Dicarboxyethyl)-AMP. GTP + IMP + L-Aspartate <=> GDP + Orthophosphate + N6-(1,2-Dicarboxyethyl)-AMP (R01135, EC 6.3.4.4). Catalysed by adenylosuccinate synthase: KIK02_07675.
2. N6-(1,2-Dicarboxyethyl)-AMP <=> AMP. N6-(1,2-Dicarboxyethyl)-AMP <=> Fumarate + AMP (R01083, EC 4.3.2.2). Catalysed by adenylosuccinate lyase: KIK02_18855.
3. AMP <=> ADP. ATP + AMP <=> 2 ADP (R00127, EC 2.7.4.3). Catalysed by adenylate kinase: KIK02_00775.
4. ADP <=> ATP. ATP + NDP <=> ADP + Nucleoside triphosphate (R00331, EC 2.7.4.6). Catalysed by nucleoside-diphosphate kinase: ndk.

## Glycine cleavage system (module M00621, complete in this genome)
1. Glycine + Lipoylprotein <=> [Protein]-S8-aminomethyldihydrolipoyllysine + CO2 (R03425, EC 1.4.4.2). Catalysed by glycine cleavage system P protein (glycine dehydrogenase): gcvP (KIK02_19275).
2. [Protein]-S8-aminomethyldihydrolipoyllysine + Tetrahydrofolate <=> Dihydrolipoylprotein + 5,10-Methylenetetrahydrofolate + Ammonia (R04125, EC 2.1.2.10). Catalysed by glycine cleavage system T protein (aminomethyltransferase): gcvT (KIK02_10210).
3. Dihydrolipoylprotein <=> Lipoylprotein. Dihydrolipoylprotein + NAD+ <=> Lipoylprotein + NADH + H+ (R03815, EC 1.8.1.4). Catalysed by dihydrolipoyl dehydrogenase: lpdA (KIK02_14440).
4. From the substrate of step 2: Glycine + Tetrahydrofolate <=> Ammonia + 5,10-Methylenetetrahydrofolate. Glycine + Tetrahydrofolate + NAD+ <=> 5,10-Methylenetetrahydrofolate + Ammonia + CO2 + NADH + H+ (R01221, EC 1.4.1.27). Catalysed by glycine cleavage system P protein (glycine dehydrogenase): gcvP; dihydrolipoyl dehydrogenase: lpdA; glycine cleavage system T protein (aminomethyltransferase): gcvT; glycine cleavage system H protein: gcvH (KIK02_10215).

## Leucine biosynthesis, 2-oxoisovalerate => 2-oxoisocaproate (module M00432, complete in this genome)
1. 3-Methyl-2-oxobutanoic acid + Acetyl-CoA <=> alpha-Isopropylmalate. alpha-Isopropylmalate + CoA <=> Acetyl-CoA + 3-Methyl-2-oxobutanoic acid + H2O (R01213, EC 2.3.3.13). Catalysed by 2-isopropylmalate synthase: cimA (KIK02_10500), KIK02_17565, KIK02_18935.
2. alpha-Isopropylmalate => (2R,3S)-3-Isopropylmalate. alpha-Isopropylmalate <=> 2-Isopropylmaleate + H2O (R03968, EC 4.2.1.33). Catalysed by 3-isopropylmalate/(R)-2-methylmalate dehydratase large subunit: leuC (KIK02_03400); 3-isopropylmalate/(R)-2-methylmalate dehydratase small subunit: leuD (KIK02_17465). Then: (2R,3S)-3-Isopropylmalate <=> 2-Isopropylmaleate + H2O (R04001, EC 4.2.1.33). Catalysed by 3-isopropylmalate/(R)-2-methylmalate dehydratase large subunit: leuC; 3-isopropylmalate/(R)-2-methylmalate dehydratase small subunit: leuD.
3. (2R,3S)-3-Isopropylmalate <=> 4-Methyl-2-oxopentanoate. (2R,3S)-3-Isopropylmalate + NAD+ <=> (2S)-2-Isopropyl-3-oxosuccinate + NADH + H+ (R04426, EC 1.1.1.85). Catalysed by 3-isopropylmalate dehydrogenase: leuB (KIK02_14630). Then: 4-Methyl-2-oxopentanoate + CO2 <=> (2S)-2-Isopropyl-3-oxosuccinate (R01652). Non-enzymatic.

## Fatty acid biosynthesis, initiation (module M00082, complete in this genome)
1. Acetyl-CoA <=> Malonyl-CoA. ATP + Acetyl-CoA + HCO3- <=> ADP + Orthophosphate + Malonyl-CoA (R00742, EC 6.4.1.2). Catalysed by acetyl-CoA carboxylase, biotin carboxylase subunit: accC (KIK02_07315); acetyl-CoA carboxylase carboxyl transferase subunit alpha: KIK02_13605; acetyl-CoA carboxylase carboxyl transferase subunit beta: accD (KIK02_14640); acetyl-CoA carboxylase biotin carboxyl carrier protein: accB (KIK02_04105).
2. Malonyl-CoA <=> Malonyl-[acyl-carrier protein]. Malonyl-CoA + Acyl-carrier protein <=> CoA + Malonyl-[acyl-carrier protein] (R01626, EC 2.3.1.39). Catalysed by [acyl-carrier-protein] S-malonyltransferase: fabD (KIK02_04990).
3. From the substrate of step 1: Acetyl-CoA <=> Acetyl-[acyl-carrier protein]. Reaction R01624. No gene is listed for this step.
4. Acetyl-[acyl-carrier protein] + Malonyl-[acyl-carrier protein] <=> Acetoacetyl-[acp]. Reaction R04355 (KIK02_18770, fabF), as in step 1 of module M00083.
* Alternative to steps 3-4: Acetyl-CoA + Malonyl-[acyl-carrier protein] <=> Acetoacetyl-[acp]. Acetyl-CoA + Malonyl-[acyl-carrier protein] <=> Acetoacetyl-[acp] + CoA + CO2 (R10707, EC 2.3.1.180). Catalysed by 3-oxoacyl-[acyl-carrier-protein] synthase III: KIK02_04995.

## Pyruvate oxidation, pyruvate => acetyl-CoA (module M00307, complete in this genome)
1. Pyruvate + Thiamin diphosphate => 2-(alpha-Hydroxyethyl)thiamine diphosphate. Pyruvate + Thiamin diphosphate <=> 2-(alpha-Hydroxyethyl)thiamine diphosphate + CO2 (R00014, EC 1.2.4.1, 2.2.1.6). Catalysed by pyruvate dehydrogenase E1 component subunit alpha: pdhA (KIK02_16540); pyruvate dehydrogenase E1 component subunit beta: KIK02_19500; acetolactate synthase I/II/III large subunit: KIK02_16185, ilvB; acetolactate synthase I/III small subunit: ilvN.
2. 2-(alpha-Hydroxyethyl)thiamine diphosphate + Enzyme N6-(lipoyl)lysine <=> [Dihydrolipoyllysine-residue acetyltransferase] S-acetyldihydrolipoyllysine + Thiamin diphosphate (R03270, EC 1.2.4.1). Catalysed by pyruvate dehydrogenase E1 component subunit alpha: pdhA; pyruvate dehydrogenase E1 component subunit beta: KIK02_19500.
3. [Dihydrolipoyllysine-residue acetyltransferase] S-acetyldihydrolipoyllysine => Acetyl-CoA + Enzyme N6-(dihydrolipoyl)lysine. Acetyl-CoA + Enzyme N6-(dihydrolipoyl)lysine <=> CoA + [Dihydrolipoyllysine-residue acetyltransferase] S-acetyldihydrolipoyllysine (R02569, EC 2.3.1.12). Catalysed by pyruvate dehydrogenase E2 component (dihydrolipoyllysine-residue acetyltransferase): KIK02_03580.
* Alternative to steps 1-3: Pyruvate <=> Acetyl-CoA. Pyruvate + CoA + NAD+ <=> Acetyl-CoA + CO2 + NADH + H+ (R00209, EC 1.2.1.104). Catalysed by pyruvate dehydrogenase E1 component subunit alpha: pdhA; pyruvate dehydrogenase E1 component subunit beta: KIK02_19500; dihydrolipoyl dehydrogenase: lpdA; pyruvate dehydrogenase E2 component (dihydrolipoyllysine-residue acetyltransferase): KIK02_03580. Alternatively: 2 Reduced ferredoxin + Acetyl-CoA + CO2 + 2 H+ <=> 2 Oxidized ferredoxin + Pyruvate + CoA (R01196, EC 1.2.7.1). Catalysed by pyruvate-ferredoxin/flavodoxin oxidoreductase: nifJ (KIK02_12020). Alternatively: Pyruvate + CoA + Oxidized flavodoxin <=> Acetyl-CoA + CO2 + Reduced flavodoxin (R10866, EC 1.2.8.1). Catalysed by pyruvate-ferredoxin/flavodoxin oxidoreductase: nifJ.
4. Enzyme N6-(dihydrolipoyl)lysine <=> Enzyme N6-(lipoyl)lysine. Enzyme N6-(dihydrolipoyl)lysine + NAD+ <=> Enzyme N6-(lipoyl)lysine + NADH + H+ (R07618, EC 1.8.1.4). Catalysed by dihydrolipoyl dehydrogenase: lpdA.

## dTDP-L-Rha biosynthesis, Glc-1P => dTDP-L-Rha (module M00793, complete in this genome)
1. D-Glucose 1-phosphate <=> dTDP-glucose. dTTP + D-Glucose 1-phosphate <=> Diphosphate + dTDP-glucose (R02328, EC 2.7.7.24). Catalysed by glucose-1-phosphate thymidylyltransferase: KIK02_06380.
2. dTDP-glucose <=> dTDP-4-oxo-6-deoxy-D-glucose. dTDP-glucose <=> dTDP-4-oxo-6-deoxy-D-glucose + H2O (R06513, EC 4.2.1.46). Catalysed by dTDP-glucose 4,6-dehydratase: rfbB (KIK02_06370).
3. dTDP-4-oxo-6-deoxy-D-glucose <=> dTDP-4-dehydro-beta-L-rhamnose (R06514, EC 5.1.3.13). Catalysed by dTDP-4-dehydrorhamnose 3,5-epimerase: rfbC (KIK02_06385), rfbC (KIK02_22855).
4. dTDP-4-dehydro-beta-L-rhamnose <=> dTDP-L-rhamnose. dTDP-L-rhamnose + NADP+ <=> dTDP-4-dehydro-beta-L-rhamnose + NADPH + H+ (R02777, EC 1.1.1.133). Catalysed by dTDP-4-dehydrorhamnose reductase: KIK02_10730, rfbD (KIK02_21395).

## Lipoic acid biosynthesis, plants and bacteria, octanoyl-ACP => dihydrolipoyl-E2/H (module M00881, complete in this genome)
1. Octanoyl-[acp] <=> [Lipoyl-carrier protein E2]-N6-octanoyl-L-lysine. Octanoyl-[acp] + Lipoyl-carrier protein E2 <=> [Lipoyl-carrier protein E2]-N6-octanoyl-L-lysine + Acyl-carrier protein (R12427, EC 2.3.1.181). Catalysed by lipoyl(octanoyl) transferase: lipB (KIK02_18410).
